PHAs Metabolism in an organism or community that the file does not name
Subsystem of SRR9274925.asm1 (Gibbons-Lab/2021_microbiome_course_data), a genome-scale metabolic model of an organism or community that the file does not name. It holds 48 reactions and 1 gene.
The model file names no subsystems; reactions are grouped by the subsystem or pathway that their identifiers have in BiGG, VMH, KEGG or MetaCyc, so a group may be only a fragment of its pathway.

- (R)-Hydroxyhexanoyl-CoA ⇌ H2O + Trans-Hex-2-enoyl-CoA in the cytosol. 3 hydroxyacyl Coa dehydratase   3R  3 hydroxyhexanoyl CoA, no gene assigned.
- (R)-Hydroxyhexanoyl-CoA + H2O → 3 hydroxyhexanoic acid + CoA + H+ in the cytosol. R hydroxy acyl CoA thioesterase  C60, encoded by k141_11_17.
- 3 hydroxydecanoic acid + ATP + CoA → (R)-Hydroxydecanoyl-CoA + AMP + Diphosphate in the cytosol. R 3 Hydroxyacid Acyl CoA Synthetase  C100, no gene assigned.
- (R)-Hydroxydecanoyl-CoA + H2O → 3 hydroxydecanoic acid + CoA + H+ in the cytosol. R hydroxy acyl CoA thioesterase  C100, encoded by k141_11_17.
- 3 Hydroxy 4Z decenic acid + ATP + CoA → 3 Hydroxy 4Z decenoyl CoA + AMP + Diphosphate in the cytosol. R 3 Hydroxyacid Acyl CoA Synthetase  C101, no gene assigned.
- 3 Hydroxy 4Z decenoyl CoA + H2O → 3 Hydroxy 4Z decenic acid + CoA + H+ in the cytosol. R hydroxy phenyl acyl CoA thioesterase  C101, encoded by k141_11_17.
- 3 Hydroxydodecanoic acid + ATP + CoA → (R)-3-Hydroxydodecanoyl-CoA + AMP + Diphosphate in the cytosol. R 3 Hydroxyacid Acyl CoA Synthetase  C120, no gene assigned.
- (R)-3-Hydroxydodecanoyl-CoA + H2O → 3 Hydroxydodecanoic acid + CoA + H+ in the cytosol. R hydroxy acyl CoA thioesterase  C120, encoded by k141_11_17.
- 3 Hydroxydodecanoic 5 en acid + ATP + CoA → (R)-Hydroxydodecanoyl-5-en-CoA + AMP + Diphosphate in the cytosol. R 3 Hydroxyacid Acyl CoA Synthetase  C121, no gene assigned.
- (R)-Hydroxydodecanoyl-5-en-CoA + H2O → 3 Hydroxydodecanoic 5 en acid + CoA + H+ in the cytosol. R hydroxy acyl CoA thioesterase  C121, encoded by k141_11_17.
- 3 Hydroxydodecanoic 6 en acid + ATP + CoA → 3 hydroxy 6Z dodedecenyl CoA + AMP + Diphosphate in the cytosol. R 3 Hydroxyacid Acyl CoA Synthetase  C121d6, no gene assigned.
- 3 hydroxy 6Z dodedecenyl CoA + H2O → 3 Hydroxydodecanoic 6 en acid + CoA + H+ in the cytosol. R hydroxy acyl CoA thioesterase  C121d6, encoded by k141_11_17.
- 3 Hydroxytetradecanoic acid + ATP + CoA → (R)-3-hydroxytetradecanoyl-coa + AMP + Diphosphate in the cytosol. R 3 Hydroxyacid Acyl CoA Synthetase  C140, no gene assigned.
- (R)-3-hydroxytetradecanoyl-coa + H2O → 3 Hydroxytetradecanoic acid + CoA + H+ in the cytosol. R hydroxy acyl CoA thioesterase  C140, encoded by k141_11_17.
- 3 hydroxy cis myristol 7 en + ATP + CoA → (R)-3-hydroxy-cis-myristol-7-eoyl-CoA + AMP + Diphosphate in the cytosol. R 3 Hydroxyacid Acyl CoA Synthetase  C141, no gene assigned.
- (R)-3-hydroxy-cis-myristol-7-eoyl-CoA + H2O → 3 hydroxy cis myristol 7 en + CoA + H+ in the cytosol. R hydroxy acyl CoA thioesterase  C141, encoded by k141_11_17.
- 3 hydroxy 5Z tetradecenic acid + ATP + CoA → 3 hydroxy 5Z tetradecenyl CoA + AMP + Diphosphate in the cytosol. R 3 Hydroxyacid Acyl CoA Synthetase  C141, no gene assigned.
- 3 hydroxy 5Z tetradecenyl CoA + H2O → 3 hydroxy 5Z tetradecenic acid + CoA + H+ in the cytosol. R hydroxy acyl CoA thioesterase  C141, encoded by k141_11_17.
- 3 hydroxy 5Z 8Z tetradecedienic acid + ATP + CoA → 3 hydroxy 5Z 8Z tetradecedienyl CoA + AMP + Diphosphate in the cytosol. R 3 Hydroxyacid Acyl CoA Synthetase  C142, no gene assigned.
- 3 hydroxy 5Z 8Z tetradecedienyl CoA + H2O → 3 hydroxy 5Z 8Z tetradecedienic acid + CoA + H+ in the cytosol. R hydroxy acyl CoA thioesterase  C142, encoded by k141_11_17.
- 3 Hydroxyhexadecanoic acid + ATP + CoA → 3 Hydroxyhexadecanoyl CoA + AMP + Diphosphate in the cytosol. R 3 Hydroxyacid Acyl CoA Synthetase  C160, no gene assigned.
- 3 Hydroxyhexadecanoyl CoA + H2O → 3 Hydroxyhexadecanoic acid + CoA + H+ in the cytosol. R hydroxy acyl CoA thioesterase  C160, encoded by k141_11_17.
- 3 Hydroxypentanoic acid + ATP + CoA → 3 Hydroxpypentoyl CoA + AMP + Diphosphate in the cytosol. R 3 Hydroxyacid Acyl CoA Synthetase  C50, no gene assigned.
- 3 Hydroxpypentoyl CoA + H2O → 3 Hydroxypentanoic acid + CoA + H+ in the cytosol. R hydroxy acyl CoA thioesterase  C50, encoded by k141_11_17.
- 3 hydroxyheptanoic acid + ATP + CoA → 3 Hydroxyheptanoyl CoA + AMP + Diphosphate in the cytosol. R 3 Hydroxyacid Acyl CoA Synthetase  C70, no gene assigned.
- 3 Hydroxyheptanoyl CoA + H2O → 3 hydroxyheptanoic acid + CoA + H+ in the cytosol. R hydroxy acyl CoA thioesterase  C70, encoded by k141_11_17.
- 3 hydroxyoctanoic acid + ATP + CoA → (R)-Hydroxyoctanoyl-CoA + AMP + Diphosphate in the cytosol. R 3 Hydroxyacid Acyl CoA Synthetase  C80, no gene assigned.
- (R)-Hydroxyoctanoyl-CoA + H2O → 3 hydroxyoctanoic acid + CoA + H+ in the cytosol. R hydroxy acyl CoA thioesterase  C80, encoded by k141_11_17.
- 3 hydroxynonanoic acid + ATP + CoA → 3 Hydroxynonanoyl CoA + AMP + Diphosphate in the cytosol. R 3 Hydroxyacid Acyl CoA Synthetase  C90, no gene assigned.
- 3 Hydroxynonanoyl CoA + H2O → 3 hydroxynonanoic acid + CoA + H+ in the cytosol. R hydroxy acyl CoA thioesterase  C90, encoded by k141_11_17.
- 3 Hydroxy 10 phenyldecanoic acid + ATP + CoA → 3 Hydroxyphenyldecanoyl CoA + AMP + Diphosphate in the cytosol. R 3 Hydroxyacid Acyl CoA Synthetase  Phenyl C100, no gene assigned.
- 3 Hydroxyphenyldecanoyl CoA + H2O → 3 Hydroxy 10 phenyldecanoic acid + CoA + H+ in the cytosol. R hydroxy phenyl acyl CoA thioesterase  Phenyl C100, encoded by k141_11_17.
- 3 Hydroxyphenylbutanoic acid + ATP + CoA → 3 Hydroxyphenylbutanoyl CoA + AMP + Diphosphate in the cytosol. R 3 Hydroxyacid Acyl CoA Synthetase  Phenyl C40, no gene assigned.
- 3 Hydroxyphenylbutanoyl CoA + H2O → 3 Hydroxyphenylbutanoic acid + CoA + H+ in the cytosol. R hydroxy phenyl acyl CoA thioesterase  Phenyl C40, encoded by k141_11_17.
- 3 Hydroxy 5 phenylpentanoic acic + ATP + CoA → 3 Hydroxyphenylpentanoyl CoA + AMP + Diphosphate in the cytosol. R 3 Hydroxyacid Acyl CoA Synthetase  Phenyl C50, no gene assigned.
- 3 Hydroxyphenylpentanoyl CoA + H2O → 3 Hydroxy 5 phenylpentanoic acic + CoA + H+ in the cytosol. R hydroxy phenyl acyl CoA thioesterase  Phenyl C50, encoded by k141_11_17.
- 3 Hydroxy 6 phenylhexanoic acid + ATP + CoA → 3 Hydroxyphenylhexanoyl CoA + AMP + Diphosphate in the cytosol. R 3 Hydroxyacid Acyl CoA Synthetase  Phenyl C60, no gene assigned.
- 3 Hydroxyphenylhexanoyl CoA + H2O → 3 Hydroxy 6 phenylhexanoic acid + CoA + H+ in the cytosol. R hydroxy phenyl acyl CoA thioesterase  Phenyl C60, encoded by k141_11_17.
- 3 Hydroxy 7 phenylheptanoic acid + ATP + CoA → 3 Hydroxyphenylheptanoyl CoA + AMP + Diphosphate in the cytosol. R 3 Hydroxyacid Acyl CoA Synthetase  Phenyl C70, no gene assigned.
- 3 Hydroxyphenylheptanoyl CoA + H2O → 3 Hydroxy 7 phenylheptanoic acid + CoA + H+ in the cytosol. R hydroxy phenyl acyl CoA thioesterase  Phenyl C70, encoded by k141_11_17.
- 3 Hydroxy 8 phenyloctanoic acid + ATP + CoA → 3 Hydroxyphenyloctanoyl CoA + AMP + Diphosphate in the cytosol. R 3 Hydroxyacid Acyl CoA Synthetase  Phenyl C80, no gene assigned.
- 3 Hydroxyphenyloctanoyl CoA + H2O → 3 Hydroxy 8 phenyloctanoic acid + CoA + H+ in the cytosol. R hydroxy phenyl acyl CoA thioesterase  Phenyl C80, encoded by k141_11_17.
- 3 Hydroxy 9 phenylnonanoic acid + ATP + CoA → 3 Hydroxyphenylnonanoyl CoA + AMP + Diphosphate in the cytosol. R 3 Hydroxyacid Acyl CoA Synthetase  Phenyl C90, no gene assigned.
- 3 Hydroxyphenylnonanoyl CoA + H2O → 3 Hydroxy 9 phenylnonanoic acid + CoA + H+ in the cytosol. R hydroxy phenyl acyl CoA thioesterase  Phenyl C90, encoded by k141_11_17.
- 3 Hydroxy 4 acetylthiobutanoic acid + ATP + CoA → 3 Hydroxy 4 acetylthiobutanyl CoA + AMP + Diphosphate in the cytosol. R 3 Hydroxyacid Acyl CoA Synthetase  Acetylthio C40, no gene assigned.
- 3 Hydroxy 4 acetylthiobutanyl CoA + H2O → 3 Hydroxy 4 acetylthiobutanoic acid + CoA + H+ in the cytosol. R hydroxy acetylthio acyl CoA thioesterase  Acetylthio C40, encoded by k141_11_17.
- 3 Hydroxy 6acetylthiohexanoic acid + ATP + CoA → 3 Hydroxy 6 acetylthiohexanoyl CoA + AMP + Diphosphate in the cytosol. R 3 Hydroxyacid Acyl CoA Synthetase  Acetylthio C60, no gene assigned.
- 3 Hydroxy 6 acetylthiohexanoyl CoA + H2O → 3 Hydroxy 6acetylthiohexanoic acid + CoA + H+ in the cytosol. R hydroxy acetylthio acyl CoA thioesterase  Acetylthio C60, encoded by k141_11_17.